One subsystem of Diaphorobacter-nitroreducens (paromita98/RECONSTRUCTION-OF-GENOME-SCALE-METABOLIC-MODEL), a genome-scale metabolic model of Diaphorobacter nitroreducens: 21 reactions.

- NAD + Ethanol ⇌ H+ + NADH + Acetaldehyde in the cytosol. Ethanol:NAD+ oxidoreductase (EC 1.1.1.1), no gene assigned.
- NAD + Glycerol ⇌ H+ + NADH + D-Glyceraldehyde in the cytosol. Glycerol:NAD+ oxidoreductase (EC 1.1.1.1), no gene assigned.
- 2-Oxoglutarate + L-Leucine ⇌ L-Glutamate + 4MOP in the cytosol. L-Leucine:2-oxoglutarate aminotransferase (EC 2.6.1.42), no gene assigned.
- 2-Oxoglutarate + L-Valine ⇌ L-Glutamate + 3-Methyl-2-oxobutanoate in the cytosol. L-Valine:2-oxoglutarate aminotransferase (EC 2.6.1.42), no gene assigned.
- 2-Oxoglutarate + L-Isoleucine ⇌ L-Glutamate + 3MOP in the cytosol. L-Isoleucine:2-oxoglutarate aminotransferase (EC 2.6.1.42), no gene assigned.
- H+ + 3MOP → CO2 + 2-Methylbutanal in the cytosol. (3S)-3-Methyl-2-oxopentanoate carboxy-lyase (EC 4.1.1.72), no gene assigned.
- NAD + Retinol ⇌ H+ + NADH + Retinal in the cytosol. Retinol:NAD+ oxidoreductase (EC 1.1.1.1), no gene assigned.
- H+ + NADH + Propanal ⇌ NAD + Optal in the cytosol. Propane-1,3-diol:NAD+ 1-oxidoreductase (EC 1.1.1.1), no gene assigned.
- NAD + 2-phenylethanol ⇌ H+ + NADH + alpha-Tolualdehyde in the cytosol. Phenylethylalcohol:NAD+ oxidoreductase (EC 1.1.1.1), no gene assigned.
- NAD + Tyrosol ⇌ H+ + NADH + 4-Hydroxyphenylacetaldehyde in the cytosol. 4-Hydroxyphenylethanol:NAD+ oxidoreductase (EC 1.1.1.1), no gene assigned.
- NAD + 5beta-Cholestane-3alpha,7alpha,26-triol ⇌ H+ + NADH + 3alpha,7alpha-Dihydroxy-5beta-cholestan-26-al in the cytosol. rxn03282 (EC 1.1.1.1), no gene assigned.
- NAD + 3,4-Dihydroxyphenylethyleneglycol ⇌ H+ + NADH + 3,4-Dihydroxymandelaldehyde in the cytosol. 3,4-Dihydroxyphenylethyleneglycol:NAD+ oxidoreductase (EC 1.1.1.1), no gene assigned.
- NAD + Isoamyl alcohol ⇌ H+ + NADH + 3-Methylbutanal in the cytosol. 3-Methylbutanol:NAD(P) oxidoreductase (EC 1.1.1.1), no gene assigned.
- NAD + 1-Naphthalenemethanol ⇌ H+ + NADH + 1-Naphthaldehyde in the cytosol. 1-hydroxymethylnaphthalene:NAD+ oxidoreductase (EC 1.1.1.1), no gene assigned.
- NAD + (2-Naphthyl)methanol ⇌ H+ + NADH + 2-Naphthaldehyde in the cytosol. (2-naphthyl)methanol:NAD+ oxidoreductase (EC 1.1.1.1), no gene assigned.
- H+ + NADH + Chloral hydrate → H2O + NAD + Trichloroethanol in the cytosol. Trichloroethanol:NAD+ oxidoreductase (EC 1.1.1.1), no gene assigned.
- H+ + NADH + Aldophosphamide ⇌ NAD + Alcophosphamide in the cytosol. alcophosphamide:NAD+ oxidoreductase (EC 1.1.1.1), no gene assigned.
- NAD + 2-Phenyl-1,3-propanediol monocarbamate ⇌ H+ + NADH + 3-Carbamoyl-2-phenylpropionaldehyde in the cytosol. 2-phenyl-1,3-propanediol monocarbamate:NAD+ oxidoreductase (EC 1.1.1.1), no gene assigned.
- NAD + 4-Hydroxy-5-phenyltetrahydro-1,3-oxazin-2-one ⇌ H+ + NADH + 5-Phenyl-1,3-oxazinane-2,4-dione in the cytosol. 4-hydroxy-5-phenyltetrahydro-1,3-oxazin-2-one:NAD+ oxidoreductase (EC 1.1.1.1), no gene assigned.
- NAD + trans-3-Chloro-2-propene-1-ol ⇌ H+ + NADH + 3-Chloroallyl aldehyde in the cytosol. trans-3-Chloro-2-propene-1-ol:NAD+ oxidoreductase (EC 1.1.1.1), no gene assigned.
- NAD + cis-3-Chloro-2-propene-1-ol ⇌ H+ + NADH + cis-3-Chloroallyl aldehyde in the cytosol. cis-3-Chloro-2-propene-1-ol:NAD+ oxidoreductase (EC 1.1.1.1), no gene assigned.

Subsystem: L-leucine degradation III